One subsystem of bin_019 (David-Lee86/min-com-choc), a genome-scale metabolic model of an organism or community that the file does not name: 3 reactions and 3 genes.

1. aspartate:succinate antiport
   succinate [cytosol] + L-aspartate [extracellular] <-> L-aspartate [cytosol] + succinate [extracellular]

2. L-Aspartate ammonia-lyase
   L-aspartate <-> ammonium + fumarate  (cytosol)
   Genes: bin_019_contig26_194107_195585_-

3. L-Glutamate:ammonia ligase (ADP-forming)
   ammonium + L-glutamate + ATP -> H+ + L-glutamine + ADP + phosphate  (cytosol)
   Genes: (bin_019_contig3_3_1505_+) or (bin_019_contig22_39380_40789_+)

Subsystem: L-aspartate degradation III (anaerobic)